L-methionine biosynthesis II (plants) in an organism or community that the file does not name
Subsystem of output_orthofinder_from_IAI1 (PaulineGHG/aucomana), a genome-scale metabolic model of an organism or community that the file does not name. It holds 4 reactions and 5 genes.

1. homoserine kinase
   L-homoserine + ATP => H+ + O-phospho-L-homoserine + ADP  (cytosol)
   Genes: EC042_0002

2. cystathionine gamma-synthase, PLP-dependent
   L-cysteine + O-phospho-L-homoserine => L-cystathionine + phosphate  (cytosol)
   Genes: EC042_4313

3. cystathionine beta-lyase, PLP-dependent
   L-cystathionine => 2-aminoprop-2-enoate + L-homocysteine  (cytosol)
   Genes: (EC042_3297) or (EC042_1790)

4. 5-methyltetrahydropteroyltriglutamate- homocysteine S-methyltransferase
   5-methyltetrahydropteroyl tri-L-glutamate + L-homocysteine => tetrahydropteroyl tri-L-glutamate + L-methionine  (cytosol)
   Genes: EC042_4209